1386968.3 (emmamglass/PATHGENN): Peptidoglycan biosynthesis
Organism: Francisella tularensis subsp. novicida PA10-7858
6 reactions and 9 genes.
The model file names no subsystems; reactions are grouped by the subsystem or pathway that their identifiers have in BiGG, VMH, KEGG or MetaCyc, so a group may be only a fragment of its pathway.
The model names genes by KEGG entries, such as halk:CUU95_12670. These are probably homologs, not this organism's own genes.

1. Udp-N-Acetylmuramoyl-L-Alanyl-D-Glutamyl-L-Lysine:Alanyl-D-Alanine Ligase (Adp-Forming) (rxn03140_c), EC 6.3.2.10
   UDP-N-acetylmuramoyl-L-alanyl-D-glutamyl-L-lysine + ATP + Ala-Ala <=> UDP-N-acetylmuramoyl-L-alanyl-D-glutamyl-L-lysyl-D-alanyl-D-alanine + ADP + Phosphate + H+  (cytosol)
   Genes: halk:CUU95_12670 or fcf:FNFX1_0510 or net:Neut_0908

2. Undecaprenyl-diphosphate phosphohydrolase (rxn03901_c), EC 3.6.1.27
   Bactoprenyl diphosphate + H2O => Undecaprenylphosphate + Phosphate + 2 H+  (cytosol)
   Genes: psed:DM292_00360 or lyz:DCE79_17135 or aii:E4K63_01365

3. Udpmurac(Oyl-L-Ala-D-Gamma-Glu-L-Lys-D-Ala-D-Ala):Undecaprenyl-Phosphate Phospho-N-Acetylmuramoyl-Pentapeptide-Transferase (rxn03903_c), EC 2.7.8.13
   UDPMurAc(oyl-L-Ala-D-gamma-Glu-L-Lys-D-Ala-D-Ala) + Undecaprenylphosphate <=> MurAc(oyl-L-Ala-D-gamma-Glu-L-Lys-D-Ala-D-Ala)-diphospho- undecaprenol + UMP  (cytosol)
   Genes: ftm:FTM_1453

4. Udp-N-Acetylmuramoyl-L-Alanyl-Gamma-D-Glutamyl-Meso-2,6-Diaminopimeloyl-D-Alanyl-D-Alanine:Undecaprenyl-Phosphate Phospho-N-Acetylmuramoyl-Pentapeptide-Transferase (rxn03904_c), EC 2.7.8.13
   Undecaprenylphosphate + UDP-N-acetylmuramoyl-L-alanyl-D-glutamyl-6-carboxy-L-lysyl-D-alanyl- D-alanine <=> UMP + Undecaprenyl-diphospho-N-acetylmuramoyl-L-alanyl-D-glutamyl-meso-2-6-diaminopimeloyl-D-alanyl-D-alanine  (cytosol)
   Genes: ftm:FTM_1453

5. Udp-N-Acetyl-D-Glucosamine:Undecaprenyl-Diphospho-N-Acetylmuramoyl-L-Alanyl-Gamma-D-Glutamyl-Meso-2,6-Diaminopimeloyl-D-Alanyl-D-Alanine 4-Beta-N-Acetylglucosaminlytransferase (rxn03408_c), EC 2.4.1.227
   Undecaprenyl-diphospho-N-acetylmuramoyl-L-alanyl-D-glutamyl-meso-2-6-diaminopimeloyl-D-alanyl-D-alanine + UDP-N-acetylglucosamine <=> Undecaprenyl-diphospho-N-acetylmuramoyl--N-acetylglucosamine-L-ala-D-glu-meso-2-6-diaminopimeloyl-D-ala-D-ala + UDP  (cytosol)
   Genes: lxy:O159_16300 or ftn:FTN_1195

6. Udp-N-Acetyl-D-Glucosamine:N-Acetyl-Alpha-D-Muramyl(Oyl-L-Ala-Gamma-D-Glu-L-Lys-D-Ala-D-Ala)-Diphosphoundecaprenol 4-Beta-N-Acetylglucosaminlytransferase (rxn03933_c), EC 2.4.1.227
   MurAc(oyl-L-Ala-D-gamma-Glu-L-Lys-D-Ala-D-Ala)-diphospho- undecaprenol + UDP-N-acetylglucosamine <=> Undecaprenyl-diphospho-N-acetylmuramoyl-(N-acetylglucosamine)-L-alanyl-gamma-D-glutamyl-L-lysyl-D-alanyl-D-alanine + UDP  (cytosol)
   Genes: lxy:O159_16300 or ftn:FTN_1195